Lipoic acid metabolism - Listeria monocytogenes SLCC5850 (serotype 1/2a)
KEGG pathway lmoc00785
Organism: Listeria monocytogenes SLCC5850 (serotype 1/2a) (Prokaryotes > Bacteria > Bacilli > Listeria)
Derived from the reference map by orthology, which does not show that the pathway is active here.
Class: Metabolism > Metabolism of cofactors and vitamins

Pyruvate oxidation, pyruvate => acetyl-CoA (module M00307, complete in this genome)
1. Pyruvate + Thiamin diphosphate => 2-(alpha-Hydroxyethyl)thiamine diphosphate. Pyruvate + Thiamin diphosphate <=> 2-(alpha-Hydroxyethyl)thiamine diphosphate + CO2 (R00014, EC 1.2.4.1). Catalysed by pyruvate dehydrogenase E1 component subunit alpha: pdhA (LMOSLCC5850_1058); pyruvate dehydrogenase E1 component subunit beta: pdhB (LMOSLCC5850_1059).
2. 2-(alpha-Hydroxyethyl)thiamine diphosphate + Enzyme N6-(lipoyl)lysine <=> [Dihydrolipoyllysine-residue acetyltransferase] S-acetyldihydrolipoyllysine + Thiamin diphosphate (R03270, EC 1.2.4.1). Catalysed by pyruvate dehydrogenase E1 component subunit alpha: pdhA; pyruvate dehydrogenase E1 component subunit beta: pdhB.
3. [Dihydrolipoyllysine-residue acetyltransferase] S-acetyldihydrolipoyllysine => Acetyl-CoA + Enzyme N6-(dihydrolipoyl)lysine. Acetyl-CoA + Enzyme N6-(dihydrolipoyl)lysine <=> CoA + [Dihydrolipoyllysine-residue acetyltransferase] S-acetyldihydrolipoyllysine (R02569, EC 2.3.1.12). Catalysed by pyruvate dehydrogenase E2 component (dihydrolipoyllysine-residue acetyltransferase): pdhC (LMOSLCC5850_1060).
- Alternative to steps 1-3: Pyruvate => Acetyl-CoA. Pyruvate + CoA + NAD+ <=> Acetyl-CoA + CO2 + NADH + H+ (R00209, EC 1.2.1.104). Catalysed by pyruvate dehydrogenase E1 component subunit alpha: pdhA; pyruvate dehydrogenase E1 component subunit beta: pdhB; dihydrolipoyl dehydrogenase: pdhD (LMOSLCC5850_1061), LMOSLCC5850_1430; pyruvate dehydrogenase E2 component (dihydrolipoyllysine-residue acetyltransferase): pdhC. Alternatively: 2 Reduced ferredoxin + Acetyl-CoA + CO2 + 2 H+ <=> 2 Oxidized ferredoxin + Pyruvate + CoA (R01196, EC 1.2.7.1). Catalysed by pyruvate-ferredoxin/flavodoxin oxidoreductase: LMOSLCC5850_0827. Alternatively: Pyruvate + CoA + Oxidized flavodoxin <=> Acetyl-CoA + CO2 + Reduced flavodoxin (R10866, EC 1.2.8.1). Catalysed by pyruvate-ferredoxin/flavodoxin oxidoreductase: LMOSLCC5850_0827.
4. Enzyme N6-(dihydrolipoyl)lysine <=> Enzyme N6-(lipoyl)lysine. Enzyme N6-(dihydrolipoyl)lysine + NAD+ <=> Enzyme N6-(lipoyl)lysine + NADH + H+ (R07618, EC 1.8.1.4). Catalysed by dihydrolipoyl dehydrogenase: pdhD, LMOSLCC5850_1430.

Glycine cleavage system (module M00621, complete in this genome)
1. Glycine + Lipoylprotein <=> [Protein]-S8-aminomethyldihydrolipoyllysine + CO2 (R03425, EC 1.4.4.2). Catalysed by glycine cleavage system P protein (glycine dehydrogenase) subunit 1: gcvP1 (LMOSLCC5850_1408); glycine cleavage system P protein (glycine dehydrogenase) subunit 2: gcvP2 (LMOSLCC5850_1409).
2. [Protein]-S8-aminomethyldihydrolipoyllysine + Tetrahydrofolate <=> Dihydrolipoylprotein + 5,10-Methylenetetrahydrofolate + Ammonia (R04125, EC 2.1.2.10). Catalysed by glycine cleavage system T protein (aminomethyltransferase): gcvT (LMOSLCC5850_1407).
3. Dihydrolipoylprotein <=> Lipoylprotein. Dihydrolipoylprotein + NAD+ <=> Lipoylprotein + NADH + H+ (R03815, EC 1.8.1.4). Catalysed by dihydrolipoyl dehydrogenase: pdhD, LMOSLCC5850_1430.
4. From the substrate of step 2: Glycine + Tetrahydrofolate => Ammonia + 5,10-Methylenetetrahydrofolate. Glycine + Tetrahydrofolate + NAD+ <=> 5,10-Methylenetetrahydrofolate + Ammonia + CO2 + NADH + H+ (R01221, EC 1.4.1.27). Catalysed by glycine cleavage system P protein (glycine dehydrogenase) subunit 1: gcvP1; glycine cleavage system P protein (glycine dehydrogenase) subunit 2: gcvP2; dihydrolipoyl dehydrogenase: pdhD, LMOSLCC5850_1430; glycine cleavage system T protein (aminomethyltransferase): gcvT; glycine cleavage system H protein: gcvH (LMOSLCC5850_2427).

Further reactions
- Links Enzyme N6-(dihydrolipoyl)lysine + 2-Methylpropanoyl-CoA and [Dihydrolipoyllysine-residue (2-methylpropanoyl)transferase] S-(2-methylpropanoyl)dihydrolipoyllysine. 2-Methylpropanoyl-CoA + Enzyme N6-(dihydrolipoyl)lysine <=> CoA + [Dihydrolipoyllysine-residue (2-methylpropanoyl)transferase] S-(2-methylpropanoyl)dihydrolipoyllysine (R02662, EC 2.3.1.168). Catalysed by 2-oxoisovalerate dehydrogenase E2 component (dihydrolipoyl transacylase): bfmBB (LMOSLCC5850_1433).
- Links Enzyme N6-(dihydrolipoyl)lysine + (S)-2-Methylbutanoyl-CoA and [Dihydrolipoyllysine-residue (2-methylpropanoyl)transferase] S-(2-methylbutanoyl)dihydrolipoyllysine. (S)-2-Methylbutanoyl-CoA + Enzyme N6-(dihydrolipoyl)lysine <=> CoA + [Dihydrolipoyllysine-residue (2-methylpropanoyl)transferase] S-(2-methylbutanoyl)dihydrolipoyllysine (R03174, EC 2.3.1.168). Catalysed by 2-oxoisovalerate dehydrogenase E2 component (dihydrolipoyl transacylase): bfmBB.
- Links Enzyme N6-(dihydrolipoyl)lysine + 3-Methylbutanoyl-CoA and [Dihydrolipoyllysine-residue (2-methylpropanoyl)transferase] S-(3-methylbutanoyl)dihydrolipoyllysine. 3-Methylbutanoyl-CoA + Enzyme N6-(dihydrolipoyl)lysine <=> CoA + [Dihydrolipoyllysine-residue (2-methylpropanoyl)transferase] S-(3-methylbutanoyl)dihydrolipoyllysine (R04097, EC 2.3.1.168). Catalysed by 2-oxoisovalerate dehydrogenase E2 component (dihydrolipoyl transacylase): bfmBB.
- Links Thiamin diphosphate + 3-Methyl-2-oxobutanoic acid and 2-Methyl-1-hydroxypropyl-ThPP. 3-Methyl-2-oxobutanoic acid + Thiamin diphosphate <=> 2-Methyl-1-hydroxypropyl-ThPP + CO2 (R07599, EC 1.2.4.4). Catalysed by 2-oxoisovalerate dehydrogenase E1 component subunit alpha: bfmBAA (LMOSLCC5850_1431); 2-oxoisovalerate dehydrogenase E1 component subunit beta: bfmBAB (LMOSLCC5850_1432).
- Links 2-Methyl-1-hydroxypropyl-ThPP + Enzyme N6-(lipoyl)lysine and Thiamin diphosphate + [Dihydrolipoyllysine-residue (2-methylpropanoyl)transferase] S-(2-methylpropanoyl)dihydrolipoyllysine. 2-Methyl-1-hydroxypropyl-ThPP + Enzyme N6-(lipoyl)lysine <=> [Dihydrolipoyllysine-residue (2-methylpropanoyl)transferase] S-(2-methylpropanoyl)dihydrolipoyllysine + Thiamin diphosphate (R07600, EC 1.2.4.4). Catalysed by 2-oxoisovalerate dehydrogenase E1 component subunit alpha: bfmBAA; 2-oxoisovalerate dehydrogenase E1 component subunit beta: bfmBAB.
- Links Thiamin diphosphate + 4-Methyl-2-oxopentanoate and 3-Methyl-1-hydroxybutyl-ThPP. 4-Methyl-2-oxopentanoate + Thiamin diphosphate <=> 3-Methyl-1-hydroxybutyl-ThPP + CO2 (R07601, EC 1.2.4.4). Catalysed by 2-oxoisovalerate dehydrogenase E1 component subunit alpha: bfmBAA; 2-oxoisovalerate dehydrogenase E1 component subunit beta: bfmBAB.
- Links 3-Methyl-1-hydroxybutyl-ThPP + Enzyme N6-(lipoyl)lysine and Thiamin diphosphate + [Dihydrolipoyllysine-residue (2-methylpropanoyl)transferase] S-(3-methylbutanoyl)dihydrolipoyllysine. 3-Methyl-1-hydroxybutyl-ThPP + Enzyme N6-(lipoyl)lysine <=> [Dihydrolipoyllysine-residue (2-methylpropanoyl)transferase] S-(3-methylbutanoyl)dihydrolipoyllysine + Thiamin diphosphate (R07602, EC 1.2.4.4). Catalysed by 2-oxoisovalerate dehydrogenase E1 component subunit alpha: bfmBAA; 2-oxoisovalerate dehydrogenase E1 component subunit beta: bfmBAB.
- Links Thiamin diphosphate + (S)-3-Methyl-2-oxopentanoic acid and 2-Methyl-1-hydroxybutyl-ThPP. (S)-3-Methyl-2-oxopentanoic acid + Thiamin diphosphate <=> 2-Methyl-1-hydroxybutyl-ThPP + CO2 (R07603, EC 1.2.4.4). Catalysed by 2-oxoisovalerate dehydrogenase E1 component subunit alpha: bfmBAA; 2-oxoisovalerate dehydrogenase E1 component subunit beta: bfmBAB.
- Links 2-Methyl-1-hydroxybutyl-ThPP + Enzyme N6-(lipoyl)lysine and Thiamin diphosphate + [Dihydrolipoyllysine-residue (2-methylpropanoyl)transferase] S-(2-methylbutanoyl)dihydrolipoyllysine. 2-Methyl-1-hydroxybutyl-ThPP + Enzyme N6-(lipoyl)lysine <=> [Dihydrolipoyllysine-residue (2-methylpropanoyl)transferase] S-(2-methylbutanoyl)dihydrolipoyllysine + Thiamin diphosphate (R07604, EC 1.2.4.4). Catalysed by 2-oxoisovalerate dehydrogenase E1 component subunit alpha: bfmBAA; 2-oxoisovalerate dehydrogenase E1 component subunit beta: bfmBAB.
- Lipoylprotein <=> Enzyme N6-(lipoyl)lysine. Lipoylprotein + Lipoyl-carrier protein E2 <=> Glycine cleavage system H + Enzyme N6-(lipoyl)lysine (R12426, EC 2.3.1.200). Catalysed by lipoyl amidotransferase: LMOSLCC5850_2570.
- (R)-Lipoate => Lipoyl-AMP. ATP + (R)-Lipoate <=> Diphosphate + Lipoyl-AMP (R07770, EC 6.3.1.20). Catalysed by lipoate---protein ligase: LMOSLCC5850_0764, LMOSLCC5850_0933.
- Octanoic acid => [Lipoyl-carrier protein E2]-N6-octanoyl-L-lysine. ATP + Octanoic acid + Lipoyl-carrier protein E2 <=> [Lipoyl-carrier protein E2]-N6-octanoyl-L-lysine + AMP + Diphosphate (R12429, EC 6.3.1.20). Catalysed by lipoate---protein ligase: LMOSLCC5850_0764, LMOSLCC5850_0933.
- (R)-Lipoate => Lipoylprotein. ATP + (R)-Lipoate + Glycine cleavage system H <=> Lipoylprotein + AMP + Diphosphate (R12433, EC 6.3.1.20). Catalysed by lipoate---protein ligase: LMOSLCC5850_0764, LMOSLCC5850_0933.
- Dihydrolipoate => Dihydrolipoyl-AMP. ATP + Dihydrolipoate <=> Dihydrolipoyl-AMP + Diphosphate (R12434). Catalysed by lipoate---protein ligase: LMOSLCC5850_0764, LMOSLCC5850_0933.
- (R)-Lipoate => Enzyme N6-(lipoyl)lysine. ATP + (R)-Lipoate + Lipoyl-carrier protein E2 <=> Enzyme N6-(lipoyl)lysine + AMP + Diphosphate (R12449, EC 6.3.1.20). Catalysed by lipoate---protein ligase: LMOSLCC5850_0764, LMOSLCC5850_0933.

Modules complete in this genome
- Glycine cleavage system (M00621)
- Pyruvate oxidation, pyruvate => acetyl-CoA (M00307)
